One subsystem of KBase model GCF_000196135.1, a genome-scale metabolic model of Wolinella succinogenes DSM 1740: 3 reactions and 2 genes.
The model file names no subsystems; reactions are grouped by the subsystem or pathway that their identifiers have in BiGG, VMH, KEGG or MetaCyc, so a group may be only a fragment of its pathway.

1. L-lysine carboxy-lyase (cadaverine-forming), EC 4.1.1.18
   L-Lysine + H+ => CO2 + Cadaverine  (cytosol)
   Genes: WS_RS02715

2. 6-Amino-2-oxohexanoate cyclation
   2-Oxo-6-aminocaproate => H2O + H+ + delta1-Piperideine-2-carboxylate  (cytosol)

3. Butanoyl-CoA:(acceptor) 2,3-oxidoreductase, EC 1.3.1.44, 1.3.8.1
   NADH + H+ + Crotonyl-CoA => NAD + Butyryl-CoA  (cytosol)
   Genes: WS_RS08595

Genes: WS_RS02715, WS_RS08595

Subsystem: Lysine degradation